Secondary transporters in an organism or community that the file does not name
Subsystem of model_Formicicum_BIT2 (pg42876/Formicicum_project), a genome-scale metabolic model of an organism or community that the file does not name. It holds 3 reactions and 4 genes.
The model file names no subsystems; reactions are grouped by the subsystem or pathway that their identifiers have in BiGG, VMH, KEGG or MetaCyc, so a group may be only a fragment of its pathway.

reaction | equation | compartment | EC | gene rule | PMID
NAt6: h_e + na1_e → h_c + na1_c | H+ [extracellular space] + Sodium [extracellular space] -> H+ [cytosol] + Sodium [cytosol] | several | - | EKF85969 or EKF86616 | -
CAt6: ca2_c + na1_e ⇌ na1_c + ca2_e | Sodium [extracellular space] + Calcium [cytosol] <-> Calcium [extracellular space] + Sodium [cytosol] | several | - | EKF85372 | -
MALt3r: h_c + mal__L_e → mal__L_c + h_e | H+ [cytosol] + L-Malate [extracellular space] -> L-Malate [cytosol] + H+ [extracellular space] | several | - | EKF85729 | -

Genes: EKF85969, EKF86616, EKF85372, EKF85729